Chlorocyclohexane and chlorobenzene degradation - Klebsiella pneumoniae JM45
KEGG pathway kpj00361
Organism: Klebsiella pneumoniae JM45 (Prokaryotes > Bacteria > Enterobacteria > Klebsiella)
Genes are placed on KEGG's reference pathway by orthology. The organism may not use every step.
Class: Metabolism > Xenobiotics biodegradation and metabolism

[Reactions]
- 2,5-Dichloro-carboxymethylenebut-2-en-4-olide => 2,5-Dichloro-4-oxohex-2-enedioate. 2,5-Dichloro-carboxymethylenebut-2-en-4-olide + H2O <=> 2,5-Dichloro-4-oxohex-2-enedioate (R06835, EC 3.1.1.45). Catalysed by carboxymethylenebutenolidase: N559_0760, N559_4963.
- cis-2-Chloro-4-carboxymethylenebut-2-en-1,4-olide => 2-Chloromaleylacetate. cis-2-Chloro-4-carboxymethylenebut-2-en-1,4-olide + H2O <=> 2-Chloromaleylacetate (R05511, EC 3.1.1.45). Catalysed by carboxymethylenebutenolidase: N559_0760, N559_4963.
- trans-4-Carboxymethylenebut-2-en-4-olide => 2-Maleylacetate. trans-4-Carboxymethylenebut-2-en-4-olide + H2O <=> 2-Maleylacetate (R06838, EC 3.1.1.45). Catalysed by carboxymethylenebutenolidase: N559_0760, N559_4963.
- 4-Chlorocatechol => 3-Chloro-cis,cis-muconate. 4-Chlorocatechol + Oxygen <=> 3-Chloro-cis,cis-muconate (R04258, EC 1.13.11.1). Catalysed by catechol 1,2-dioxygenase: N559_2417.
- cis-4-Carboxymethylenebut-2-en-4-olide => 2-Maleylacetate. cis-4-Carboxymethylenebut-2-en-4-olide + H2O <=> 2-Maleylacetate (R03893, EC 3.1.1.45). Catalysed by carboxymethylenebutenolidase: N559_0760, N559_4963.
- 3-Chloro-cis,cis-muconate => Protoanemonin. 3-Chloro-cis,cis-muconate <=> Protoanemonin + Hydrochloric acid + CO2 (R05390, EC 5.5.1.1). Catalysed by muconate cycloisomerase: N559_2415.
- Protoanemonin => cis-Acetylacrylate. Protoanemonin + H2O <=> cis-Acetylacrylate (R05510, EC 3.1.1.45). Catalysed by carboxymethylenebutenolidase: N559_0760, N559_4963.
- Tetrachlorocatechol => Tetrachloro-cis,cis-muconate. Tetrachlorocatechol + Oxygen <=> Tetrachloro-cis,cis-muconate (R09134, EC 1.13.11.1). Catalysed by catechol 1,2-dioxygenase: N559_2417.
- 2,3,5-Trichlorodienelactone => 2,3,5-Trichloromaleylacetate. 2,3,5-Trichlorodienelactone + H2O <=> 2,3,5-Trichloromaleylacetate (R09136, EC 3.1.1.45). Catalysed by carboxymethylenebutenolidase: N559_0760, N559_4963.
